One subsystem of 2016_01_15_wt_biomass_reduction (marichards/methanococcus), a genome-scale metabolic model of an organism or community that the file does not name: 3 reactions and 3 genes.

1. D-Glucosamine 1-phosphate 1,6-phosphomutase, EC 5.4.2.10, 5.4.2.2
   D-Glucosamine1-phosphate <-> D-Glucosamine phosphate  (cytosol)
   Genes: mmp1077

2. UDP-N-acetyl-D-glucosamine 2-epimerase, EC 5.1.3.14
   H2O + UDP-N-acetylglucosamine -> UDP + N-Acetyl-D-mannosamine  (cytosol)
   Genes: mmp0705 or mmp0357

3. UDP-N-acetyl-D-glucosamine 2-epimerase, EC 5.1.3.14
   UDP-N-acetylglucosamine <-> UDP-N-acetyl-D-mannosamine  (cytosol)
   Genes: mmp0705 or mmp0357

Genes: mmp1077, mmp0705, mmp0357

Subsystem: Sialic Acid Metabolism